GCF_900114575.1 (pascalaldo/bigg_models_data): Transport, extracellular
Organism: an organism or community that the file does not name
31 reactions and 52 genes.
The model file names no subsystems; reactions are grouped by the subsystem or pathway that their identifiers have in BiGG, VMH, KEGG or MetaCyc, so a group may be only a fragment of its pathway.

1. Acetaldehyde reversible transport
   Acetaldehyde [extracellular space] <-> Acetaldehyde [cytosol]
   Genes: none (spontaneous)

2. N-acetyl-D-mannosamine transport via PTS
   N-Acetyl-D-mannosamine [extracellular space] + Phosphoenolpyruvate [cytosol] -> N-Acetyl-D-mannosamine 6-phosphate [cytosol] + Pyruvate [cytosol]
   Genes: CLOINNGCF_900114575_14395 or (CLOINNGCF_900114575_02350 and CLOINNGCF_900114575_05810)

3. N-acetylneuraminate proton symport
   N-Acetylneuraminate [extracellular space] + H+ [extracellular space] -> N-Acetylneuraminate [cytosol] + H+ [cytosol]
   Genes: CLOINNGCF_900114575_14000

4. L alanine reversible transport via proton symport
   L-Alanine [extracellular space] + H+ [extracellular space] -> L-Alanine [cytosol] + H+ [cytosol]
   Genes: CLOINNGCF_900114575_03295 or CLOINNGCF_900114575_10355

5. Alanine-Sodium symporter
   L-Alanine [extracellular space] + Sodium [extracellular space] -> L-Alanine [cytosol] + Sodium [cytosol]
   Genes: CLOINNGCF_900114575_03295 or CLOINNGCF_900114575_10355

6. Biotin uptake
   Biotin [extracellular space] + H+ [extracellular space] -> Biotin [cytosol] + H+ [cytosol]
   Genes: CLOINNGCF_900114575_05655

7. Benzoate transport (diffusion)
   Benzoate [extracellular space] <-> Benzoate [cytosol]
   Genes: none (spontaneous)

8. CO2 transporter via diffusion
   CO2 [extracellular space] <-> CO2 [cytosol]
   Genes: none (spontaneous)

9. Deoxycytidine transport in via proton symport
   Deoxycytidine [extracellular space] + H+ [extracellular space] -> Deoxycytidine [cytosol] + H+ [cytosol]

10. Deoxyribose transport via ABC system
   ATP [cytosol] + Deoxyribose [extracellular space] + H2O [cytosol] -> ADP [cytosol] + Deoxyribose [cytosol] + H+ [cytosol] + Phosphate [cytosol]
   Genes: CLOINNGCF_900114575_15305 and CLOINNGCF_900114575_20680

11. Iron  II  transport
   Fe2+ [extracellular space] -> Fe2+ [cytosol]
   Genes: CLOINNGCF_900114575_06215 or CLOINNGCF_900114575_07710 or CLOINNGCF_900114575_07890 or CLOINNGCF_900114575_10340 or CLOINNGCF_900114575_10700 or CLOINNGCF_900114575_10705 or CLOINNGCF_900114575_14355 or CLOINNGCF_900114575_14360 or CLOINNGCF_900114575_14365 or CLOINNGCF_900114575_14945

12. Fructose transport via PEP:Pyr PTS (f6p generating)
   D-Fructose [extracellular space] + Phosphoenolpyruvate [cytosol] -> D-Fructose 6-phosphate [cytosol] + Pyruvate [cytosol]
   Genes: CLOINNGCF_900114575_12190 or (CLOINNGCF_900114575_15380 and CLOINNGCF_900114575_15385) or (CLOINNGCF_900114575_15930 and CLOINNGCF_900114575_15935) or (CLOINNGCF_900114575_00225 and CLOINNGCF_900114575_03520 and CLOINNGCF_900114575_08550) or (CLOINNGCF_900114575_07665 and CLOINNGCF_900114575_16970 and CLOINNGCF_900114575_16975) or (CLOINNGCF_900114575_01585 and CLOINNGCF_900114575_12655 and CLOINNGCF_900114575_16190 and CLOINNGCF_900114575_17530) or (CLOINNGCF_900114575_02155 and CLOINNGCF_900114575_04685 and CLOINNGCF_900114575_13110 and CLOINNGCF_900114575_16290) or (CLOINNGCF_900114575_14460 and CLOINNGCF_900114575_14470 and CLOINNGCF_900114575_14475 and CLOINNGCF_900114575_14480)

13. Glycine reversible transport via proton symport
   Glycine [extracellular space] + H+ [extracellular space] -> Glycine [cytosol] + H+ [cytosol]
   Genes: CLOINNGCF_900114575_10355

14. Guanine transport
   Guanine [extracellular space] <-> Guanine [cytosol]
   Genes: CLOINNGCF_900114575_00600

15. Guanine reversible transport via proton symport
   Guanine [extracellular space] + H+ [extracellular space] -> Guanine [cytosol] + H+ [cytosol]
   Genes: CLOINNGCF_900114575_20760

16. H2O transport via diffusion
   H2O [extracellular space] <-> H2O [cytosol]
   Genes: none (spontaneous)

17. Hypoxanthine reversible transport via proton symport
   H+ [extracellular space] + Hypoxanthine [extracellular space] -> H+ [cytosol] + Hypoxanthine [cytosol]
   Genes: CLOINNGCF_900114575_20760

18. Potassium reversible transport  via proton symport
   H+ [extracellular space] + Potassium [extracellular space] -> H+ [cytosol] + Potassium [cytosol]
   Genes: CLOINNGCF_900114575_19330

19. Maltose transport in via proton symport
   H+ [extracellular space] + Maltose [extracellular space] -> H+ [cytosol] + Maltose [cytosol]
   Genes: CLOINNGCF_900114575_14000

20. D mannose transport in via proton symport
   H+ [extracellular space] + D-Mannose [extracellular space] -> H+ [cytosol] + D-Mannose [cytosol]
   Genes: CLOINNGCF_900114575_14000

21. Ammonia reversible transport
   Ammonium [extracellular space] <-> Ammonium [cytosol]
   Genes: CLOINNGCF_900114575_10055

22. Heme transport
   Protoheme [extracellular space] <-> Protoheme [cytosol]
   Genes: CLOINNGCF_900114575_15155

23. Spermidine transport in via proton antiport
   H+ [extracellular space] + Spermidine [cytosol] -> H+ [cytosol] + Spermidine [extracellular space]
   Genes: CLOINNGCF_900114575_13210

24. Sucrose transport in via proton symport
   H+ [extracellular space] + Sucrose [extracellular space] -> H+ [cytosol] + Sucrose [cytosol]
   Genes: CLOINNGCF_900114575_14000

25. Thymine reversible transport via facilated diffusion
   Thymine [extracellular space] <-> Thymine [cytosol]
   Genes: CLOINNGCF_900114575_00600

26. Uracil transport via facilated diffusion
   Uracil [extracellular space] <-> Uracil [cytosol]
   Genes: CLOINNGCF_900114575_00600

27. D xylose reversible transport
   D-Xylose [extracellular space] <-> D-Xylose [cytosol]
   Genes: CLOINNGCF_900114575_04565 and CLOINNGCF_900114575_16355 and CLOINNGCF_900114575_17325 and CLOINNGCF_900114575_17330

Boundary reactions, extracellular space, both ways: L-Arabinose; Glycolate; Methanol.

Boundary reactions, cytosol, both ways: D-Aspartate.

Genes: CLOINNGCF_900114575_14395, CLOINNGCF_900114575_02350, CLOINNGCF_900114575_05810, CLOINNGCF_900114575_14000, CLOINNGCF_900114575_03295, CLOINNGCF_900114575_10355, CLOINNGCF_900114575_05655, CLOINNGCF_900114575_15305, CLOINNGCF_900114575_20680, CLOINNGCF_900114575_06215, CLOINNGCF_900114575_07710, CLOINNGCF_900114575_07890, CLOINNGCF_900114575_10340, CLOINNGCF_900114575_10700, CLOINNGCF_900114575_10705, CLOINNGCF_900114575_14355, CLOINNGCF_900114575_14360, CLOINNGCF_900114575_14365, CLOINNGCF_900114575_14945, CLOINNGCF_900114575_12190, CLOINNGCF_900114575_15380, CLOINNGCF_900114575_15385, CLOINNGCF_900114575_15930, CLOINNGCF_900114575_15935, CLOINNGCF_900114575_00225, CLOINNGCF_900114575_03520, CLOINNGCF_900114575_08550, CLOINNGCF_900114575_07665, CLOINNGCF_900114575_16970, CLOINNGCF_900114575_16975, CLOINNGCF_900114575_01585, CLOINNGCF_900114575_12655, CLOINNGCF_900114575_16190, CLOINNGCF_900114575_17530, CLOINNGCF_900114575_02155, CLOINNGCF_900114575_04685, CLOINNGCF_900114575_13110, CLOINNGCF_900114575_16290, CLOINNGCF_900114575_14460, CLOINNGCF_900114575_14470, CLOINNGCF_900114575_14475, CLOINNGCF_900114575_14480, CLOINNGCF_900114575_00600, CLOINNGCF_900114575_20760, CLOINNGCF_900114575_19330, CLOINNGCF_900114575_10055, CLOINNGCF_900114575_15155, CLOINNGCF_900114575_13210, CLOINNGCF_900114575_04565, CLOINNGCF_900114575_16355, CLOINNGCF_900114575_17325, CLOINNGCF_900114575_17330